Gut microbiome atlas model msp_1217: Cysteine and methionine metabolism
Organism: Eggerthella sp. CAG:1427 (metagenomic species pangenome msp_1217)
28 reactions.
The model file names no subsystems; reactions are grouped by the subsystem or pathway that their identifiers have in BiGG, VMH, KEGG or MetaCyc, so a group may be only a fragment of its pathway.

- Acetyl-CoA + L-Serine => CoA + O-Acetyl-L-serine in the cytosol. serine O-acetyltransferase (EC 2.3.1.30), no gene assigned.
- H2S + O-Acetyl-L-serine => Acetate + H+ + L-Cysteine in the cytosol. O3-Acetyl-L-serine acetate-lyase (adding hydrogen sulfide) (EC 2.5.1.47, 2.5.1.65, 4.2.99.8), no gene assigned.
- L-Cysteine + O-Acetyl-L-homoserine <=> Acetate + Cystathionine in the cytosol. O-Acetyl-L-homoserine succinate-lyase (adding cysteine) (EC 2.5.1.49, 4.2.99.9), no gene assigned.
- O2 + L-Cysteine => H+ + 3-Sulfinoalanine in the cytosol. L-Cysteine:oxygen oxidoreductase (EC 1.13.11.20), no gene assigned.
- 2-Oxoglutarate + L-Cysteine <=> L-Glutamate + Mercaptopyruvate in the cytosol. L-Cysteine:2-oxoglutarate aminotransferase (EC 2.6.1.3, 2.6.1.1), no gene assigned.
- 2-Oxoglutarate + L-Cysteate <=> L-Glutamate + 3-Sulfopyruvate in the cytosol. L-Cysteate:2-oxoglutarate aminotransferase (EC 2.6.1.1), no gene assigned.
- L-Glutamate + 3-Sulfinopyruvate => 2-Oxoglutarate + 3-Sulfinoalanine in the cytosol. 3-Sulfino-L-alanine:2-oxoglutarate aminotransferase (EC 2.6.1.1), no gene assigned.
- L-Glutamate + 4-methylthio 2-oxobutyrate <=> 2-Oxoglutarate + L-Methionine in the cytosol. 2-keto-4-methylthiobutyrate transamination (EC 2.6.1.5, 2.6.1.57), no gene assigned.
- H2O + ATP + L-Methionine <=> Phosphate + PPi + S-Adenosyl-L-methionine in the cytosol. ATP:L-methione S-adenosyltransferase (EC 2.5.1.6), no gene assigned.
- S-Adenosyl-L-methionine + H+ => CO2 + S-Adenosylmethioninamine in the cytosol. S-Adenosyl-L-methionine carboxy-lyase (EC 4.1.1.50), no gene assigned.
- Putrescine + S-Adenosylmethioninamine => H+ + 5-Methylthioadenosine + Spermidine in the cytosol. S-Adenosylmethioninamine:putrescine 3-aminopropyltransferase (EC 2.5.1.16), no gene assigned.
- H2O + 5-Methylthioadenosine <=> Adenine + 5-Methylthio-D-ribose in the cytosol. Methylthioadenosine methylthioribohydrolase (EC 3.2.2.16, 3.2.2.9), no gene assigned.
- H2O + S-Adenosyl-homocysteine <=> Adenine + S-Ribosylhomocysteine in the cytosol. S-Adenosyl-L-homocysteine homocysteinylribohydrolase (EC 3.2.2.9), no gene assigned.
- Phosphate + H+ + 5-Methylthioadenosine <=> Adenine + methylthioribose-1-phosphate in the cytosol. 5'-Methylthioadenosine:orthophosphate (EC 2.4.2.28), no gene assigned.
- methylthioribose-1-phosphate <=> methylthioribulose-1-phosphate in the cytosol. 5-Methylthio-5-deoxy-D-ribose-1-phosphate ketol-isomerase (EC 5.3.1.23), no gene assigned.
- methylthioribulose-1-phosphate => H2O + 2,3-diketo5-methylthio-1-phosphopentane in the cytosol. S-Methyl-5-thio-D-ribulose-1-phosphate hydro-lyase (EC 4.2.1.109), no gene assigned.
- Spermidine + S-Adenosylmethioninamine => H+ + 5-Methylthioadenosine + Spermine in the cytosol. S-Adenosylmethioninamine:putrescine 3-aminopropyltransferase (EC 2.5.1.16, 2.5.1.22), no gene assigned.
- S-Adenosyl-L-methionine + DNA cytosine => S-Adenosyl-homocysteine + H+ + DNA 5-methylcytosine in the cytosol. S-Adenosyl-L-methionine:DNA (cytosine-5-)-methyltransferase (EC 2.1.1.37), no gene assigned.
- H2O + L-Methionine <=> NH3 + 2-Oxobutyrate + MTTL in the cytosol. L-Methionine methanethiol-lyase (deaminating) (EC 4.4.1.11), no gene assigned.
- NADH + H+ + Mercaptopyruvate => NAD + 3-Mercaptolactate in the cytosol. 3-Mercaptolactate:NAD+ oxidoreductase (EC 1.1.1.27), no gene assigned.
- L-Serine <=> H2O + Dehydroalanine in the cytosol. L-Serine hydro-lyase (deaminating) (EC 4.3.1.17), no gene assigned.
- Acetyl-CoA + L-Homoserine => CoA + O-Acetyl-L-homoserine in the cytosol. Acetyl-CoA:L-homoserine O-acetyltransferase (EC 2.3.1.31), no gene assigned.
- H2S + O-Acetyl-L-homoserine => Acetate + H+ + Homocysteine in the cytosol. O-Acetyl-L-homoserine acetate-lyase (adding methanethiol) (EC 2.5.1.49, 4.2.99.8, 4.2.99.10), no gene assigned.
- Adenosine + Homocysteine => H2O + S-Adenosyl-homocysteine in the cytosol. S-Adenosyl-L-homocysteine hydrolase (EC 3.3.1.1), no gene assigned.
- 5-Methyltetrahydrofolate + Homocysteine => L-Methionine + Tetrahydrofolate in the cytosol. 5-Methyltetrahydrofolate:L-homocysteine S-methyltransferase (EC 2.1.1.13, 2.1.1.14), no gene assigned.
- H2S2O3 + O-Acetyl-L-homoserine + trdrd => Acetate + Sulfite + Homocysteine + trdox in the cytosol. O-Acetyl-L-homoserine acetate-lyase (adding methanethiol) (EC 2.5.1.49), no gene assigned.
- 3-Sulfolactate <=> Pyruvate + Sulfite in the cytosol. 3-sulfolactate bisulfite-lyase (EC 4.4.1.24), no gene assigned.
- Succinyl-CoA + L-Homoserine => CoA + O-Succinyl-L-homoserine in the cytosol. Succinyl-CoA:L-homoserine O-succinyltransferase (EC 2.3.1.46), no gene assigned.